Pathway: Metabolic pathways - Streptomyces nigrescens (part 2 of 10)
KEGG pathway snig01100
Organism: Streptomyces nigrescens (Prokaryotes > Bacteria > Actinomycetota > Streptomyces)
Genes are placed on KEGG's reference pathway by orthology. The organism may not use every step.

[Histidine biosynthesis, PRPP => histidine (module M00026, complete in this genome)]
Step 5: N-(5'-Phospho-D-1'-ribulosylformimino)-5-amino-1-(5''-phospho-D-ribosyl)-4-imidazolecarboxamide <=> D-erythro-1-(Imidazol-4-yl)glycerol 3-phosphate. N-(5'-Phospho-D-1'-ribulosylformimino)-5-amino-1-(5''-phospho-D-ribosyl)-4-imidazolecarboxamide + L-Glutamine <=> D-erythro-1-(Imidazol-4-yl)glycerol 3-phosphate + 1-(5'-Phosphoribosyl)-5-amino-4-imidazolecarboxamide + L-Glutamate (R04558, EC 4.3.2.10). Catalysed by imidazole glycerol-phosphate synthase subunit HisF: hisF (HEK616_14530); imidazole glycerol-phosphate synthase subunit HisH: hisH (HEK616_14500).
Step 6: D-erythro-1-(Imidazol-4-yl)glycerol 3-phosphate <=> 3-(Imidazol-4-yl)-2-oxopropyl phosphate. D-erythro-1-(Imidazol-4-yl)glycerol 3-phosphate <=> 3-(Imidazol-4-yl)-2-oxopropyl phosphate + H2O (R03457, EC 4.2.1.19). Catalysed by imidazoleglycerol-phosphate dehydratase: hisB (HEK616_14480).
Step 7: 3-(Imidazol-4-yl)-2-oxopropyl phosphate <=> L-Histidinol phosphate. L-Histidinol phosphate + 2-Oxoglutarate <=> 3-(Imidazol-4-yl)-2-oxopropyl phosphate + L-Glutamate (R03243, EC 2.6.1.9). Catalysed by histidinol-phosphate aminotransferase: hisC (HEK616_14470), HEK616_16170, pat (HEK616_69040).
Step 8: L-Histidinol phosphate <=> L-Histidinol. L-Histidinol phosphate + H2O <=> L-Histidinol + Orthophosphate (R03013, EC 3.1.3.15). Catalysed by histidinol-phosphatase: hisN (HEK616_58480).
Step 9: L-Histidinol <=> L-Histidinal. L-Histidinol + NAD+ <=> L-Histidinal + NADH + H+ (R03012, EC 1.1.1.23). Catalysed by histidinol dehydrogenase: hisD (HEK616_14460).
Step 10: L-Histidinal <=> L-Histidine. L-Histidinal + H2O + NAD+ <=> L-Histidine + NADH + H+ (R01163, EC 1.1.1.23). Catalysed by histidinol dehydrogenase: hisD.

[Lysine biosynthesis, succinyl-DAP pathway, aspartate => lysine (module M00016, complete in this genome)]
Step 1: L-Aspartate <=> 4-Phospho-L-aspartate. ATP + L-Aspartate <=> ADP + 4-Phospho-L-aspartate (R00480, EC 2.7.2.4). Catalysed by aspartate kinase: HEK616_67340.
Step 2: 4-Phospho-L-aspartate <=> L-Aspartate 4-semialdehyde. L-Aspartate 4-semialdehyde + Orthophosphate + NADP+ <=> 4-Phospho-L-aspartate + NADPH + H+ (R02291, EC 1.2.1.11). Catalysed by aspartate-semialdehyde dehydrogenase: asd_1 (HEK616_07560), asd_2 (HEK616_67330).
Step 3: L-Aspartate 4-semialdehyde <=> (2S,4S)-4-Hydroxy-2,3,4,5-tetrahydrodipicolinate. L-Aspartate 4-semialdehyde + Pyruvate <=> (2S,4S)-4-Hydroxy-2,3,4,5-tetrahydrodipicolinate + H2O (R10147, EC 4.3.3.7). Catalysed by 4-hydroxy-tetrahydrodipicolinate synthase: HEK616_12310, dapA1 (HEK616_15890), dapA2 (HEK616_53230), dapA (HEK616_81970).
Step 4: (2S,4S)-4-Hydroxy-2,3,4,5-tetrahydrodipicolinate <=> 2,3,4,5-Tetrahydrodipicolinate. 2,3,4,5-Tetrahydrodipicolinate + NAD+ + H2O <=> (2S,4S)-4-Hydroxy-2,3,4,5-tetrahydrodipicolinate + NADH + H+ (R04198, EC 1.17.1.8). Catalysed by 4-hydroxy-tetrahydrodipicolinate reductase: dapB (HEK616_53280). Alternatively: 2,3,4,5-Tetrahydrodipicolinate + NADP+ + H2O <=> (2S,4S)-4-Hydroxy-2,3,4,5-tetrahydrodipicolinate + NADPH + H+ (R04199, EC 1.17.1.8). Catalysed by 4-hydroxy-tetrahydrodipicolinate reductase: dapB.
Step 5: 2,3,4,5-Tetrahydrodipicolinate <=> N-Succinyl-2-L-amino-6-oxoheptanedioate. Succinyl-CoA + 2,3,4,5-Tetrahydrodipicolinate + H2O <=> CoA + N-Succinyl-2-L-amino-6-oxoheptanedioate (R04365, EC 2.3.1.117). Catalysed by 2,3,4,5-tetrahydropyridine-2,6-dicarboxylate N-succinyltransferase: dapD (HEK616_15870).
Step 6: N-Succinyl-2-L-amino-6-oxoheptanedioate <=> N-Succinyl-LL-2,6-diaminoheptanedioate. N-Succinyl-LL-2,6-diaminoheptanedioate + 2-Oxoglutarate <=> N-Succinyl-2-L-amino-6-oxoheptanedioate + L-Glutamate (R04475, EC 2.6.1.17). Catalysed by acetylornithine/N-succinyldiaminopimelate aminotransferase: argD (HEK616_19860); N-succinyldiaminopimelate aminotransferase: HEK616_71740.
Step 7: N-Succinyl-LL-2,6-diaminoheptanedioate <=> LL-2,6-Diaminoheptanedioate. N-Succinyl-LL-2,6-diaminoheptanedioate + H2O <=> Succinate + LL-2,6-Diaminoheptanedioate (R02734, EC 3.5.1.18). Catalysed by succinyl-diaminopimelate desuccinylase: HEK616_59240.
Step 8: LL-2,6-Diaminoheptanedioate <=> meso-2,6-Diaminoheptanedioate (R02735, EC 5.1.1.7). Catalysed by diaminopimelate epimerase: dapF (HEK616_52800).
Step 9: meso-2,6-Diaminoheptanedioate <=> L-Lysine. meso-2,6-Diaminoheptanedioate <=> L-Lysine + CO2 (R00451, EC 4.1.1.20). Catalysed by diaminopimelate decarboxylase: HEK616_02940, lysA_1 (HEK616_21180), lysA_2 (HEK616_32280), lysA_3 (HEK616_36830), lysA_4 (HEK616_57360), lysA_5 (HEK616_68780).

[Cobalamin biosynthesis, cobyrinate a,c-diamide => cobalamin (module M00122, complete in this genome)]
Step 1: Cob(II)yrinate a,c diamide <=> Adenosyl cobyrinate a,c diamide. 2 ATP + 2 Cob(II)yrinate a,c diamide + [Reduced NADPH---hemoprotein reductase] <=> 2 Triphosphate + 2 Adenosyl cobyrinate a,c diamide + [Oxidized NADPH---hemoprotein reductase] (R12184, EC 2.5.1.17). Catalysed by cob(I)alamin adenosyltransferase: HEK616_57060; cob(I)alamin adenosyltransferase: HEK616_16220.
Step 2: Adenosyl cobyrinate a,c diamide <=> Adenosyl cobyrinate hexaamide. Adenosyl cobyrinate a,c diamide + 4 L-Glutamine + 4 ATP + 4 H2O <=> Adenosyl cobyrinate hexaamide + 4 L-Glutamate + 4 Orthophosphate + 4 ADP (R05225, EC 6.3.5.10). Catalysed by adenosylcobyric acid synthase: cobQ (HEK616_16240).
Step 3: Adenosyl cobyrinate hexaamide <=> Adenosyl cobinamide. ATP + Adenosyl cobyrinate hexaamide + (R)-1-Aminopropan-2-ol <=> ADP + Orthophosphate + Adenosyl cobinamide (R07302, EC 6.3.1.10). Catalysed by adenosylcobinamide-phosphate synthase: cobD (HEK616_16250).
Step 4: Adenosyl cobinamide <=> Adenosyl cobinamide phosphate. Adenosyl cobinamide + ATP <=> Adenosyl cobinamide phosphate + ADP (R05221, EC 2.7.1.156). Catalysed by adenosylcobinamide kinase / adenosylcobinamide-phosphate guanylyltransferase: HEK616_13190. Alternatively: Adenosyl cobinamide + GTP <=> Adenosyl cobinamide phosphate + GDP (R06558, EC 2.7.1.156). Catalysed by adenosylcobinamide kinase / adenosylcobinamide-phosphate guanylyltransferase: HEK616_13190.
Alternative to steps 3-4: Adenosyl cobyrinate hexaamide <=> Adenosyl cobinamide phosphate. Adenosyl cobyrinate hexaamide + D-1-Aminopropan-2-ol O-phosphate + ATP <=> Adenosyl cobinamide phosphate + ADP + Orthophosphate (R06529, EC 6.3.1.10). Catalysed by adenosylcobinamide-phosphate synthase: cobD.
Step 5: Adenosyl cobinamide phosphate <=> Adenosine-GDP-cobinamide. Adenosyl cobinamide phosphate + GTP <=> Adenosine-GDP-cobinamide + Diphosphate (R05222, EC 2.7.7.62). Catalysed by adenosylcobinamide kinase / adenosylcobinamide-phosphate guanylyltransferase: HEK616_13190.
Step 6: New starting compound: Dimethylbenzimidazole <=> N1-(5-Phospho-alpha-D-ribosyl)-5,6-dimethylbenzimidazole. Nicotinate D-ribonucleotide + Dimethylbenzimidazole <=> Nicotinate + N1-(5-Phospho-alpha-D-ribosyl)-5,6-dimethylbenzimidazole + H+ (R04148, EC 2.4.2.21). Catalysed by nicotinate-nucleotide--dimethylbenzimidazole phosphoribosyltransferase: cobT (HEK616_13170), HEK616_20060.
Step 7: N1-(5-Phospho-alpha-D-ribosyl)-5,6-dimethylbenzimidazole <=> alpha-Ribazole. N1-(5-Phospho-alpha-D-ribosyl)-5,6-dimethylbenzimidazole + H2O <=> alpha-Ribazole + Orthophosphate (R04594, EC 3.1.3.73). Catalysed by ribonuclease H / adenosylcobalamin/alpha-ribazole phosphatase: HEK616_11940.
Step 8: Adenosine-GDP-cobinamide + alpha-Ribazole <=> Cobamide coenzyme. Cobamide coenzyme + GMP <=> Adenosine-GDP-cobinamide + alpha-Ribazole (R05223, EC 2.7.8.26). Catalysed by adenosylcobinamide-GDP ribazoletransferase: cobS (HEK616_13130).

[Riboflavin biosynthesis, plants and bacteria, GTP => riboflavin/FMN/FAD (module M00125, complete in this genome)]
Step 1: GTP <=> 2,5-Diamino-6-(5-phospho-D-ribosylamino)pyrimidin-4(3H)-one. GTP + 4 H2O <=> Formate + 2,5-Diamino-6-(5-phospho-D-ribosylamino)pyrimidin-4(3H)-one + 2 Orthophosphate (R00425, EC 3.5.4.25). Catalysed by GTP cyclohydrolase II: ribA (HEK616_24600); 3,4-dihydroxy 2-butanone 4-phosphate synthase / GTP cyclohydrolase II: ribA (HEK616_24600), ribBA (HEK616_21350).
Step 2: 2,5-Diamino-6-(5-phospho-D-ribosylamino)pyrimidin-4(3H)-one <=> 5-Amino-6-(5'-phosphoribosylamino)uracil. 2,5-Diamino-6-(5-phospho-D-ribosylamino)pyrimidin-4(3H)-one + H2O <=> 5-Amino-6-(5'-phosphoribosylamino)uracil + Ammonia (R03459, EC 3.5.4.26). Catalysed by diaminohydroxyphosphoribosylaminopyrimidine deaminase / 5-amino-6-(5-phosphoribosylamino)uracil reductase: ribD (HEK616_21320).
Step 3: 5-Amino-6-(5'-phosphoribosylamino)uracil <=> 5-Amino-6-(5'-phospho-D-ribitylamino)uracil. 5-Amino-6-(5'-phospho-D-ribitylamino)uracil + NADP+ <=> 5-Amino-6-(5'-phosphoribosylamino)uracil + NADPH + H+ (R03458, EC 1.1.1.193). Catalysed by diaminohydroxyphosphoribosylaminopyrimidine deaminase / 5-amino-6-(5-phosphoribosylamino)uracil reductase: ribD.
Step 4: 5-Amino-6-(5'-phospho-D-ribitylamino)uracil <=> 5-Amino-6-(1-D-ribitylamino)uracil. 5-Amino-6-(5'-phospho-D-ribitylamino)uracil + H2O <=> 5-Amino-6-(1-D-ribitylamino)uracil + Orthophosphate (R07280, EC 3.1.3.104). Catalysed by FMN hydrolase / 5-amino-6-(5-phospho-D-ribitylamino)uracil phosphatase: HEK616_61300.
Step 5: New starting compound: D-Ribulose 5-phosphate <=> L-3,4-Dihydroxybutan-2-one 4-phosphate. D-Ribulose 5-phosphate <=> L-3,4-Dihydroxybutan-2-one 4-phosphate + Formate (R07281, EC 4.1.99.12). Catalysed by 3,4-dihydroxy 2-butanone 4-phosphate synthase / GTP cyclohydrolase II: ribA, ribBA.
Step 6: 5-Amino-6-(1-D-ribitylamino)uracil + L-3,4-Dihydroxybutan-2-one 4-phosphate <=> 6,7-Dimethyl-8-(D-ribityl)lumazine. 5-Amino-6-(1-D-ribitylamino)uracil + L-3,4-Dihydroxybutan-2-one 4-phosphate <=> 6,7-Dimethyl-8-(D-ribityl)lumazine + 2 H2O + Orthophosphate (R04457, EC 2.5.1.78). Catalysed by 6,7-dimethyl-8-ribityllumazine synthase: ribH (HEK616_21360).
Step 7: 6,7-Dimethyl-8-(D-ribityl)lumazine <=> Riboflavin. 2 6,7-Dimethyl-8-(D-ribityl)lumazine <=> Riboflavin + 5-Amino-6-(1-D-ribitylamino)uracil (R00066, EC 2.5.1.9). Catalysed by riboflavin synthase: HEK616_21330.
Step 8: Riboflavin <=> FMN. ATP + Riboflavin <=> ADP + FMN (R00549, EC 2.7.1.26). Catalysed by riboflavin kinase / FMN adenylyltransferase: HEK616_53550.
Step 9: FMN <=> FAD. ATP + FMN <=> Diphosphate + FAD (R00161, EC 2.7.7.2). Catalysed by riboflavin kinase / FMN adenylyltransferase: HEK616_53550.

[Gluconeogenesis, oxaloacetate => fructose-6P (module M00003, complete in this genome)]
Step 1: Oxaloacetate <=> Phosphoenolpyruvate. GTP + Oxaloacetate <=> GDP + Phosphoenolpyruvate + CO2 (R00431, EC 4.1.1.32). Catalysed by phosphoenolpyruvate carboxykinase (GTP): pckG (HEK616_60440). Alternatively: ITP + Oxaloacetate <=> IDP + Phosphoenolpyruvate + CO2 (R00726, EC 4.1.1.32). Catalysed by phosphoenolpyruvate carboxykinase (GTP): pckG.
Step 2: Phosphoenolpyruvate <=> 2-Phospho-D-glycerate. Reaction R00658 (eno1, eno2), as in step 9 of module M00001.
Step 3: 2-Phospho-D-glycerate <=> 3-Phospho-D-glycerate. Reaction R01518 (gpmA), as in step 8 of module M00001.
Step 4: 3-Phospho-D-glycerate <=> 3-Phospho-D-glyceroyl phosphate. Reaction R01512 (pgk), as in step 7 of module M00001.
Step 5: 3-Phospho-D-glyceroyl phosphate <=> D-Glyceraldehyde 3-phosphate. Reaction R01061 (gap, HEK616_35630, HEK616_37750), as in step 6 of module M00001.
Step 6: D-Glyceraldehyde 3-phosphate <=> Glycerone phosphate. Reaction R01015 (tpiA), as in step 5 of module M00001.
Step 7: Glycerone phosphate + D-Glyceraldehyde 3-phosphate <=> D-Fructose 1,6-bisphosphate. Reaction R01068 (fbaA, fba), as in step 4 of module M00001.
Step 8: D-Fructose 1,6-bisphosphate <=> D-Fructose 6-phosphate. D-Fructose 1,6-bisphosphate + H2O <=> D-Fructose 6-phosphate + Orthophosphate (R00762, EC 3.1.3.11). Catalysed by fructose-1,6-bisphosphatase II: HEK616_59930.

[C5 isoprenoid biosynthesis, non-mevalonate pathway (module M00096, complete in this genome)]
Step 1: D-Glyceraldehyde 3-phosphate + Pyruvate <=> 1-Deoxy-D-xylulose 5-phosphate. Pyruvate + D-Glyceraldehyde 3-phosphate <=> 1-Deoxy-D-xylulose 5-phosphate + CO2 (R05636, EC 2.2.1.7). Catalysed by 1-deoxy-D-xylulose-5-phosphate synthase: dxs1 (HEK616_45610), dxs2 (HEK616_50700).
Step 2: 1-Deoxy-D-xylulose 5-phosphate <=> 2-C-Methyl-D-erythritol 4-phosphate. 2-C-Methyl-D-erythritol 4-phosphate + NADP+ <=> 1-Deoxy-D-xylulose 5-phosphate + NADPH + H+ (R05688, EC 1.1.1.267). Catalysed by 1-deoxy-D-xylulose-5-phosphate reductoisomerase: dxr (HEK616_53730).
Step 3: 2-C-Methyl-D-erythritol 4-phosphate <=> 4-(Cytidine 5'-diphospho)-2-C-methyl-D-erythritol. 2-C-Methyl-D-erythritol 4-phosphate + CTP <=> 4-(Cytidine 5'-diphospho)-2-C-methyl-D-erythritol + Diphosphate (R05633, EC 2.7.7.60). Catalysed by 2-C-methyl-D-erythritol 4-phosphate cytidylyltransferase: ispD (HEK616_64020).
Step 4: 4-(Cytidine 5'-diphospho)-2-C-methyl-D-erythritol <=> 2-Phospho-4-(cytidine 5'-diphospho)-2-C-methyl-D-erythritol. 4-(Cytidine 5'-diphospho)-2-C-methyl-D-erythritol + ATP <=> 2-Phospho-4-(cytidine 5'-diphospho)-2-C-methyl-D-erythritol + ADP (R05634, EC 2.7.1.148). Catalysed by 4-diphosphocytidyl-2-C-methyl-D-erythritol kinase: ispE (HEK616_02070).
Step 5: 2-Phospho-4-(cytidine 5'-diphospho)-2-C-methyl-D-erythritol <=> 2-C-Methyl-D-erythritol 2,4-cyclodiphosphate. 2-Phospho-4-(cytidine 5'-diphospho)-2-C-methyl-D-erythritol <=> 2-C-Methyl-D-erythritol 2,4-cyclodiphosphate + CMP (R05637, EC 4.6.1.12). Catalysed by 2-C-methyl-D-erythritol 2,4-cyclodiphosphate synthase: ispF (HEK616_64010).
Step 6: 2-C-Methyl-D-erythritol 2,4-cyclodiphosphate <=> 1-Hydroxy-2-methyl-2-butenyl 4-diphosphate. 2-C-Methyl-D-erythritol 2,4-cyclodiphosphate + 2 Reduced ferredoxin <=> 1-Hydroxy-2-methyl-2-butenyl 4-diphosphate + H2O + 2 Oxidized ferredoxin (R08689, EC 1.17.7.1). Catalysed by (E)-4-hydroxy-3-methylbut-2-enyl-diphosphate synthase: ispG2 (HEK616_53710). Alternatively: 1-Hydroxy-2-methyl-2-butenyl 4-diphosphate + H2O + Oxidized flavodoxin <=> 2-C-Methyl-D-erythritol 2,4-cyclodiphosphate + Reduced flavodoxin (R10859, EC 1.17.7.3). Catalysed by (E)-4-hydroxy-3-methylbut-2-enyl-diphosphate synthase: ispG2.
Step 7: 1-Hydroxy-2-methyl-2-butenyl 4-diphosphate <=> Isopentenyl diphosphate. 1-Hydroxy-2-methyl-2-butenyl 4-diphosphate + 2 Reduced ferredoxin + 2 H+ <=> Isopentenyl diphosphate + 2 Oxidized ferredoxin + H2O (R05884, EC 1.17.7.4). Catalysed by 4-hydroxy-3-methylbut-2-en-1-yl diphosphate reductase: ispH (HEK616_59870).
Step 8: Isopentenyl diphosphate <=> Dimethylallyl diphosphate (R01123, EC 5.3.3.2). Catalysed by isopentenyl-diphosphate Delta-isomerase: idi (HEK616_45760).

[Heme biosynthesis, bacteria, glutamyl-tRNA => coproporphyrin III => heme (module M00926, complete in this genome)]
Step 1: L-Glutamyl-tRNA(Glu) <=> (S)-4-Amino-5-oxopentanoate. L-Glutamyl-tRNA(Glu) + NADPH + H+ <=> (S)-4-Amino-5-oxopentanoate + tRNA(Glu) + NADP+ (R04109, EC 1.2.1.70). Catalysed by glutamyl-tRNA reductase: HEK616_72580.
Step 2: (S)-4-Amino-5-oxopentanoate <=> 5-Aminolevulinate. 5-Aminolevulinate <=> (S)-4-Amino-5-oxopentanoate (R02272, EC 5.4.3.8). Catalysed by glutamate-1-semialdehyde 2,1-aminomutase: hemL (HEK616_72820).
Step 3: 5-Aminolevulinate <=> Porphobilinogen. 2 5-Aminolevulinate <=> Porphobilinogen + 2 H2O (R00036, EC 4.2.1.24). Catalysed by porphobilinogen synthase: hemB (HEK616_72610).
Step 4: Porphobilinogen <=> Hydroxymethylbilane. 4 Porphobilinogen + H2O <=> Hydroxymethylbilane + 4 Ammonia (R00084, EC 2.5.1.61). Catalysed by hydroxymethylbilane synthase: hemC2 (HEK616_29160), hemC1 (HEK616_72590).
Step 5: Hydroxymethylbilane <=> Uroporphyrinogen III. Hydroxymethylbilane <=> Uroporphyrinogen III + H2O (R03165, EC 4.2.1.75). Catalysed by uroporphyrinogen-III synthase: HEK616_04190; uroporphyrinogen III methyltransferase / synthase: HEK616_72600.
Step 6: Uroporphyrinogen III <=> Coproporphyrinogen III. Uroporphyrinogen III <=> Coproporphyrinogen III + 4 CO2 (R03197, EC 4.1.1.37). Catalysed by uroporphyrinogen decarboxylase: hemE (HEK616_50590).
Step 7: Coproporphyrinogen III <=> Coproporphyrin III. Coproporphyrinogen III + 3 Oxygen <=> Coproporphyrin III + 3 Hydrogen peroxide (R04178, EC 1.3.3.15). Catalysed by protoporphyrinogen/coproporphyrinogen III oxidase: hemY (HEK616_50550).
Step 8: Coproporphyrin III <=> Fe-coproporphyrin III. Fe-coproporphyrin III + 2 H+ <=> Coproporphyrin III + Fe2+ (R11329, EC 4.99.1.9). Catalysed by protoporphyrin/coproporphyrin ferrochelatase: hemH (HEK616_52140).
Step 9: Fe-coproporphyrin III <=> Heme. Fe-coproporphyrin III + 2 Hydrogen peroxide <=> Heme + 2 CO2 + 4 H2O (R11522, EC 1.3.98.5). Catalysed by hydrogen peroxide-dependent heme synthase: HEK616_50540.

[Deoxyribonucleotide biosynthesis, ADP/GDP/CDP/UDP => dATP/dGTP/dCTP/dUTP (module M00053, complete in this genome)]
Step 1: ADP <=> dADP. dADP + Thioredoxin disulfide + H2O <=> Thioredoxin + ADP (R02017, EC 1.17.4.1). Catalysed by ribonucleoside-diphosphate reductase alpha chain: nrdJ (HEK616_52680), HEK616_58310; ribonucleoside-diphosphate reductase beta chain: nrdB (HEK616_58320).
Step 2: dADP <=> dATP. ATP + dADP <=> ADP + dATP (R01137, EC 2.7.4.6). Catalysed by nucleoside-diphosphate kinase: HEK616_06990, ndk (HEK616_07840).
Step 3: New starting compound: GDP <=> dGDP. dGDP + Thioredoxin disulfide + H2O <=> GDP + Thioredoxin (R02019, EC 1.17.4.1). Catalysed by ribonucleoside-diphosphate reductase alpha chain: nrdJ, HEK616_58310; ribonucleoside-diphosphate reductase beta chain: nrdB.
Step 4: dGDP <=> dGTP. ATP + dGDP <=> ADP + dGTP (R01857, EC 2.7.4.6). Catalysed by nucleoside-diphosphate kinase: HEK616_06990, ndk.
Step 5: New starting compound: CDP <=> dCDP. dCDP + Thioredoxin disulfide + H2O <=> Thioredoxin + CDP (R02024, EC 1.17.4.1). Catalysed by ribonucleoside-diphosphate reductase alpha chain: nrdJ, HEK616_58310; ribonucleoside-diphosphate reductase beta chain: nrdB.
Step 6: dCDP <=> dCTP. ATP + dCDP <=> ADP + dCTP (R02326, EC 2.7.4.6). Catalysed by nucleoside-diphosphate kinase: HEK616_06990, ndk.
Step 7: New starting compound: UDP <=> dUDP. dUDP + Thioredoxin disulfide + H2O <=> Thioredoxin + UDP (R02018, EC 1.17.4.1). Catalysed by ribonucleoside-diphosphate reductase alpha chain: nrdJ, HEK616_58310; ribonucleoside-diphosphate reductase beta chain: nrdB.
Step 8: dUDP <=> dUTP. ATP + dUDP <=> ADP + dUTP (R02331, EC 2.7.4.6). Catalysed by nucleoside-diphosphate kinase: HEK616_06990, ndk.

[Siroheme biosynthesis, glutamyl-tRNA => siroheme (module M00846, complete in this genome)]
Step 1: L-Glutamyl-tRNA(Glu) <=> (S)-4-Amino-5-oxopentanoate. Reaction R04109 (HEK616_72580), as in step 1 of module M00926.
Step 2: (S)-4-Amino-5-oxopentanoate <=> 5-Aminolevulinate. Reaction R02272 (hemL), as in step 2 of module M00926.
Step 3: 5-Aminolevulinate <=> Porphobilinogen. Reaction R00036 (hemB), as in step 3 of module M00926.
Step 4: Porphobilinogen <=> Hydroxymethylbilane. Reaction R00084 (hemC2, hemC1), as in step 4 of module M00926.
Step 5: Hydroxymethylbilane <=> Uroporphyrinogen III. Reaction R03165 (HEK616_04190, HEK616_72600), as in step 5 of module M00926.
Step 6: Uroporphyrinogen III <=> Precorrin 2. 2 S-Adenosyl-L-methionine + Uroporphyrinogen III <=> 2 S-Adenosyl-L-homocysteine + Precorrin 2 (R03194, EC 2.1.1.107). Catalysed by uroporphyrin-III C-methyltransferase / precorrin-2 dehydrogenase / sirohydrochlorin ferrochelatase: HEK616_20070; uroporphyrinogen III methyltransferase / synthase: HEK616_72600.
Step 7: Precorrin 2 <=> Sirohydrochlorin. Precorrin 2 + NAD+ <=> Sirohydrochlorin + NADH + H+ (R03947, EC 1.3.1.76). Catalysed by uroporphyrin-III C-methyltransferase / precorrin-2 dehydrogenase / sirohydrochlorin ferrochelatase: HEK616_20070.
Step 8: Sirohydrochlorin <=> Siroheme. Siroheme + 2 H+ <=> Fe2+ + Sirohydrochlorin (R02864, EC 4.99.1.4). Catalysed by uroporphyrin-III C-methyltransferase / precorrin-2 dehydrogenase / sirohydrochlorin ferrochelatase: HEK616_20070.

[Purine degradation, xanthine => urea (module M00546, complete in this genome)]
Step 1: Xanthine <=> Urate. Xanthine + NAD+ + H2O <=> Urate + NADH + H+ (R02103, EC 1.17.1.4). Catalysed by xanthine dehydrogenase YagR molybdenum-binding subunit: HEK616_43190, HEK616_43370, HEK616_49550; xanthine dehydrogenase YagS FAD-binding subunit: HEK616_43200, HEK616_43360, HEK616_49560; xanthine dehydrogenase YagT iron-sulfur-binding subunit: HEK616_43210, HEK616_43350, HEK616_49570.
Step 2: Urate <=> 5-Hydroxyisourate. Urate + Oxygen + H2O <=> 5-Hydroxyisourate + Hydrogen peroxide (R02106, EC 1.7.3.3). Catalysed by urate oxidase: HEK616_48850. Alternatively: Urate + NADH + H+ + Oxygen <=> 5-Hydroxyisourate + NAD+ + H2O (R09514, EC 1.14.13.113). Catalysed by FAD-dependent urate hydroxylase: HEK616_73480.
Step 3: 5-Hydroxyisourate <=> 5-Hydroxy-2-oxo-4-ureido-2,5-dihydro-1H-imidazole-5-carboxylate. 5-Hydroxyisourate + H2O <=> 5-Hydroxy-2-oxo-4-ureido-2,5-dihydro-1H-imidazole-5-carboxylate (R06601, EC 3.5.2.17). Catalysed by 5-hydroxyisourate hydrolase: HEK616_48860.
Step 4: 5-Hydroxy-2-oxo-4-ureido-2,5-dihydro-1H-imidazole-5-carboxylate <=> (S)-Allantoin. 5-Hydroxy-2-oxo-4-ureido-2,5-dihydro-1H-imidazole-5-carboxylate <=> (S)-Allantoin + CO2 (R06604, EC 4.1.1.97). Catalysed by 2-oxo-4-hydroxy-4-carboxy-5-ureidoimidazoline decarboxylase: HEK616_48870.
Step 5: (S)-Allantoin <=> Allantoate. (S)-Allantoin + H2O <=> Allantoate (R02425, EC 3.5.2.5). Catalysed by allantoinase: allB (HEK616_48690).
Step 6: Allantoate <=> Urea. Allantoate + H2O <=> (S)-Ureidoglycolate + Urea (R02422, EC 3.5.3.4). Catalysed by allantoicase: alc_1 (HEK616_07530), alc_2 (HEK616_48680).

[UDP-MurNAc biosynthesis, Fru-6P => UDP-MurNAc (module M00995, complete in this genome)]
Step 1: D-Fructose 6-phosphate <=> D-Glucosamine 6-phosphate. L-Glutamine + D-Fructose 6-phosphate <=> L-Glutamate + D-Glucosamine 6-phosphate (R00768, EC 2.6.1.16). Catalysed by glutamine---fructose-6-phosphate transaminase (isomerizing): glmS_1 (HEK616_05720), glmS_2 (HEK616_74380).
Step 2: D-Glucosamine 6-phosphate <=> alpha-D-Glucosamine 1-phosphate. alpha-D-Glucosamine 1-phosphate <=> D-Glucosamine 6-phosphate (R02060, EC 5.4.2.10). Catalysed by phosphoglucosamine mutase: glmM (HEK616_74340).
Step 3: alpha-D-Glucosamine 1-phosphate <=> N-Acetyl-alpha-D-glucosamine 1-phosphate. Acetyl-CoA + alpha-D-Glucosamine 1-phosphate <=> CoA + N-Acetyl-alpha-D-glucosamine 1-phosphate (R05332, EC 2.3.1.157). Catalysed by bifunctional UDP-N-acetylglucosamine pyrophosphorylase / glucosamine-1-phosphate N-acetyltransferase: glmU (HEK616_02340).
Step 4: N-Acetyl-alpha-D-glucosamine 1-phosphate <=> UDP-N-acetyl-alpha-D-glucosamine. UTP + N-Acetyl-alpha-D-glucosamine 1-phosphate <=> Diphosphate + UDP-N-acetyl-alpha-D-glucosamine (R00416, EC 2.7.7.23). Catalysed by bifunctional UDP-N-acetylglucosamine pyrophosphorylase / glucosamine-1-phosphate N-acetyltransferase: glmU.
Step 5: UDP-N-acetyl-alpha-D-glucosamine <=> UDP-N-acetyl-3-(1-carboxyvinyl)-D-glucosamine. Phosphoenolpyruvate + UDP-N-acetyl-alpha-D-glucosamine <=> UDP-N-acetyl-3-(1-carboxyvinyl)-D-glucosamine + Orthophosphate (R00660, EC 2.5.1.7). Catalysed by UDP-N-acetylglucosamine 1-carboxyvinyltransferase: murA (HEK616_04260), HEK616_50890.
Step 6: UDP-N-acetyl-3-(1-carboxyvinyl)-D-glucosamine <=> UDP-N-acetylmuramate. UDP-N-acetylmuramate + NAD+ <=> UDP-N-acetyl-3-(1-carboxyvinyl)-D-glucosamine + NADH + H+ (R03191, EC 1.3.1.98). Catalysed by UDP-N-acetylmuramate dehydrogenase: murB (HEK616_73810). Alternatively: UDP-N-acetylmuramate + NADP+ <=> UDP-N-acetyl-3-(1-carboxyvinyl)-D-glucosamine + NADPH + H+ (R03192, EC 1.3.1.98). Catalysed by UDP-N-acetylmuramate dehydrogenase: murB.

[NAD biosynthesis, aspartate => quinolinate => NAD (module M00115, complete in this genome)]
Step 1: L-Aspartate <=> Iminoaspartate. L-Aspartate + Oxygen <=> Iminoaspartate + Hydrogen peroxide (R00481, EC 1.4.3.16). Catalysed by L-aspartate oxidase: nadB (HEK616_65670).
Step 2: Iminoaspartate <=> Quinolinate. Quinolinate + 2 H2O + Orthophosphate <=> Iminoaspartate + Glycerone phosphate (R04292, EC 2.5.1.72). Catalysed by quinolinate synthase: nadA (HEK616_13380).
Step 3: Quinolinate <=> Nicotinate D-ribonucleotide. Nicotinate D-ribonucleotide + Diphosphate + CO2 <=> Quinolinate + 5-Phospho-alpha-D-ribose 1-diphosphate (R03348, EC 2.4.2.19). Catalysed by nicotinate-nucleotide pyrophosphorylase (carboxylating): HEK616_65660.
Step 4: Nicotinate D-ribonucleotide <=> Deamino-NAD+. ATP + Nicotinate D-ribonucleotide <=> Diphosphate + Deamino-NAD+ (R03005, EC 2.7.7.18). Catalysed by nicotinate-nucleotide adenylyltransferase: nadD (HEK616_08300).
Step 5: Deamino-NAD+ <=> NAD+. ATP + Deamino-NAD+ + Ammonia <=> AMP + Diphosphate + NAD+ (R00189, EC 6.3.1.5). Catalysed by NAD+ synthase: nadE (HEK616_56230). Alternatively: ATP + Deamino-NAD+ + L-Glutamine + H2O <=> AMP + Diphosphate + NAD+ + L-Glutamate (R00257, EC 6.3.5.1). Catalysed by NAD+ synthase (glutamine-hydrolysing): HEK616_12480.

[Threonine biosynthesis, aspartate => homoserine => threonine (module M00018, complete in this genome)]
Step 1: L-Aspartate <=> 4-Phospho-L-aspartate. Reaction R00480 (HEK616_67340), as in step 1 of module M00016.
Step 2: 4-Phospho-L-aspartate <=> L-Aspartate 4-semialdehyde. Reaction R02291 (asd_1, asd_2), as in step 2 of module M00016.
Step 3: L-Aspartate 4-semialdehyde <=> L-Homoserine. L-Homoserine + NAD+ <=> L-Aspartate 4-semialdehyde + NADH + H+ (R01773, EC 1.1.1.3). Catalysed by homoserine dehydrogenase: HEK616_57350. Alternatively: L-Homoserine + NADP+ <=> L-Aspartate 4-semialdehyde + NADPH + H+ (R01775, EC 1.1.1.3). Catalysed by homoserine dehydrogenase: HEK616_57350.
Step 4: L-Homoserine <=> O-Phospho-L-homoserine. ATP + L-Homoserine <=> ADP + O-Phospho-L-homoserine (R01771, EC 2.7.1.39). Catalysed by homoserine kinase: thrB (HEK616_57330).
Step 5: O-Phospho-L-homoserine <=> L-Threonine. O-Phospho-L-homoserine + H2O <=> L-Threonine + Orthophosphate (R01466, EC 4.2.3.1). Catalysed by threonine synthase: HEK616_57340, HEK616_63610.

[Lycopene biosynthesis, geranylgeranyl-PP => lycopene (module M00097, complete in this genome)]
Step 1: Geranylgeranyl diphosphate <=> Prephytoene diphosphate. 2 Geranylgeranyl diphosphate <=> Diphosphate + Prephytoene diphosphate (R02065, EC 2.5.1.32). Catalysed by 15-cis-phytoene synthase: HEK616_29690, HEK616_45670, HEK616_76670.
Step 2: Prephytoene diphosphate <=> 15-cis-Phytoene. Prephytoene diphosphate <=> Diphosphate + 15-cis-Phytoene (R04218, EC 2.5.1.32). Catalysed by 15-cis-phytoene synthase: HEK616_29690, HEK616_45670, HEK616_76670.
Step 3: 15-cis-Phytoene <=> 15,9'-dicis-Phytofluene. Reaction R09653. No gene is listed for this step.
Step 4: 15,9'-dicis-Phytofluene <=> 9,15,9'-tricis-zeta-Carotene. Reaction R09654. No gene is listed for this step.
Step 5: 9,15,9'-tricis-zeta-Carotene <=> 9,9'-dicis-zeta-Carotene. Reaction R09655. No gene is listed for this step.
Step 6: 9,9'-dicis-zeta-Carotene <=> 7,9,9'-tricis-Neurosporene. Reaction R09656. No gene is listed for this step.
Step 7: 7,9,9'-tricis-Neurosporene <=> 7,9,7',9'-tetracis-Lycopene. Reaction R09658. No gene is listed for this step.
Step 8: 7,9,7',9'-tetracis-Lycopene <=> Lycopene. Reaction R07512. No gene is listed for this step.
Step 9: From the product of step 2: 15-cis-Phytoene <=> all-trans-Phytofluene. 15-cis-Phytoene + Acceptor <=> all-trans-Phytofluene + Reduced acceptor (R09692, EC 1.3.99.28, 1.3.99.29, 1.3.99.31). Catalysed by phytoene desaturase: HEK616_76660.
Step 10: all-trans-Phytofluene <=> all-trans-zeta-Carotene. all-trans-Phytofluene + Acceptor <=> all-trans-zeta-Carotene + Reduced acceptor (R04787, EC 1.3.99.28, 1.3.99.29, 1.3.99.31). Catalysed by phytoene desaturase: HEK616_76660.
Step 11: all-trans-zeta-Carotene <=> all-trans-Neurosporene. all-trans-zeta-Carotene + Reduced acceptor + Oxygen <=> all-trans-Neurosporene + 2 H2O + Acceptor (R04798, EC 1.3.99.26, 1.3.99.28, 1.3.99.31). Catalysed by phytoene desaturase: HEK616_76660.
Step 12: all-trans-Neurosporene <=> Lycopene. all-trans-Neurosporene + Reduced acceptor + Oxygen <=> Lycopene + Acceptor + 2 H2O (R04800, EC 1.3.99.26, 1.3.99.31). Catalysed by phytoene desaturase: HEK616_76660.

[Pyrimidine deoxyribonucleotide biosynthesis, UDP => dTTP (module M00938, complete in this genome)]
Step 1: UDP <=> dUDP. Reaction R02018 (nrdJ, HEK616_58310, nrdB), as in step 7 of module M00053.
Step 2: dUDP <=> dUTP. Reaction R02331 (HEK616_06990, ndk), as in step 8 of module M00053.
Step 3: dUTP <=> dUMP. dUTP + H2O <=> dUMP + Diphosphate (R02100, EC 3.6.1.23). Catalysed by dUTP diphosphatase: dut (HEK616_52050).
Step 4: dUMP <=> dTMP. 5,10-Methylenetetrahydrofolate + dUMP + NADPH + H+ <=> Tetrahydrofolate + dTMP + NADP+ (R06613, EC 2.1.1.148). Catalysed by thymidylate synthase (FAD): thyX (HEK616_53240).
Step 5: dTMP <=> dTDP. ATP + dTMP <=> ADP + dTDP (R02094, EC 2.7.4.9). Catalysed by dTMP kinase: HEK616_66710.
Step 6: dTDP <=> dTTP. ATP + dTDP <=> ADP + dTTP (R02093, EC 2.7.4.6). Catalysed by nucleoside-diphosphate kinase: HEK616_06990, ndk.

[Adenine ribonucleotide degradation, AMP => Urate (module M00958, complete in this genome)]
Step 1: AMP <=> IMP. Reaction R00181. No gene is listed for this step.
Step 2: IMP <=> Inosine. IMP + H2O <=> Inosine + Orthophosphate (R01126, EC 3.1.3.5). Catalysed by 5'-nucleotidase: HEK616_19940, HEK616_64270; 5'-nucleotidase: HEK616_05100.
Step 3: From the substrate of step 1: AMP <=> Adenosine. AMP + H2O <=> Adenosine + Orthophosphate (R00183, EC 3.1.3.5). Catalysed by 5'-nucleotidase: HEK616_19940, HEK616_64270; 5'-nucleotidase: HEK616_05100.
